A KEGG organism pathway
Organism: Helicobacter winghamensis (Prokaryotes > Bacteria > Campylobacterota > Helicobacter)
Derived from the reference map by orthology, which does not show that the pathway is active here.

Reactions
  2-Carboxy-2,5-dihydro-5-oxofuran-2-acetate => 2-Oxo-2,3-dihydrofuran-5-acetate. 2-Carboxy-2,5-dihydro-5-oxofuran-2-acetate <=> 2-Oxo-2,3-dihydrofuran-5-acetate + CO2 (R03470, EC 4.1.1.44). Catalysed by 4-carboxymuconolactone decarboxylase: A0Z60_03240.
  Phenol => 4-Hydroxybenzoate. 4-Hydroxybenzoate <=> Phenol + CO2 (R01238, EC 4.1.1.61). Catalysed by flavin prenyltransferase: A0Z60_06435.

Name of this pathway: Degradation of aromatic compounds - Helicobacter winghamensis
KEGG pathway hwi01220
Class: Pathway map
